Biosynthesis of cofactors - Campylobacter jejuni subsp. jejuni 00-2426
KEGG pathway cjej01240
Organism: Campylobacter jejuni subsp. jejuni 00-2426 (Prokaryotes > Bacteria > Campylobacterota > Campylobacter)
Genes are placed on KEGG's reference pathway by orthology. The organism may not use every step.
Class: Pathway map

Heme biosynthesis, plants and bacteria, glutamate => heme (module M00121, complete in this genome):
(1) L-Glutamate => L-Glutamyl-tRNA(Glu). tRNA(Glu) + L-Glutamate + ATP <=> L-Glutamyl-tRNA(Glu) + Diphosphate + AMP (R05578, EC 6.1.1.17). Catalysed by glutamyl-tRNA synthetase: N564_00820, N564_01306.
(2) L-Glutamyl-tRNA(Glu) => (S)-4-Amino-5-oxopentanoate. L-Glutamyl-tRNA(Glu) + NADPH + H+ <=> (S)-4-Amino-5-oxopentanoate + tRNA(Glu) + NADP+ (R04109, EC 1.2.1.70). Catalysed by glutamyl-tRNA reductase: N564_00528.
(3) (S)-4-Amino-5-oxopentanoate => 5-Aminolevulinate. 5-Aminolevulinate <=> (S)-4-Amino-5-oxopentanoate (R02272, EC 5.4.3.8). Catalysed by glutamate-1-semialdehyde 2,1-aminomutase: N564_00828.
(4) 5-Aminolevulinate => Porphobilinogen. 2 5-Aminolevulinate <=> Porphobilinogen + 2 H2O (R00036, EC 4.2.1.24). Catalysed by porphobilinogen synthase: N564_00961.
(5) Porphobilinogen => Hydroxymethylbilane. 4 Porphobilinogen + H2O <=> Hydroxymethylbilane + 4 Ammonia (R00084, EC 2.5.1.61). Catalysed by hydroxymethylbilane synthase: hemC (N564_00531).
(6) Hydroxymethylbilane => Uroporphyrinogen III. Hydroxymethylbilane <=> Uroporphyrinogen III + H2O (R03165, EC 4.2.1.75). Catalysed by uroporphyrinogen-III synthase: N564_01048.
(7) Uroporphyrinogen III => Coproporphyrinogen III. Uroporphyrinogen III <=> Coproporphyrinogen III + 4 CO2 (R03197, EC 4.1.1.37). Catalysed by uroporphyrinogen decarboxylase: N564_01206.
(8) Coproporphyrinogen III => Protoporphyrinogen IX. Coproporphyrinogen III + 2 S-Adenosyl-L-methionine <=> Protoporphyrinogen IX + 2 CO2 + 2 L-Methionine + 2 5'-Deoxyadenosine (R06895, EC 1.3.98.3). Catalysed by oxygen-independent coproporphyrinogen III oxidase: N564_00958.
(9) Protoporphyrinogen IX => Protoporphyrin. Protoporphyrinogen IX + 3 Acceptor <=> Protoporphyrin + 3 Reduced acceptor (R12605, EC 1.3.99.-). Catalysed by protoporphyrinogen IX oxidase: N564_00345.
(10) Protoporphyrin => Heme. Protoporphyrin + Fe2+ <=> Heme + 2 H+ (R00310, EC 4.98.1.1). Catalysed by protoporphyrin/coproporphyrin ferrochelatase: N564_00490.

Pimeloyl-ACP biosynthesis, BioC-BioH pathway, malonyl-ACP => pimeloyl-ACP (module M00572, complete in this genome):
(1) Malonyl-[acyl-carrier protein] => Malonyl-[acp] methyl ester. S-Adenosyl-L-methionine + Malonyl-[acyl-carrier protein] <=> S-Adenosyl-L-homocysteine + Malonyl-[acp] methyl ester (R09543, EC 2.1.1.197). Catalysed by malonyl-CoA O-methyltransferase: N564_00288.
(2) Malonyl-[acp] methyl ester => 3-Ketoglutaryl-[acp] methyl ester. Malonyl-[acp] methyl ester + Malonyl-[acyl-carrier protein] <=> 3-Ketoglutaryl-[acp] methyl ester + CO2 + Acyl-carrier protein (R10115, EC 2.3.1.179). Catalysed by 3-oxoacyl-[acyl-carrier-protein] synthase II: N564_00424.
(3) 3-Ketoglutaryl-[acp] methyl ester => 3-Hydroxyglutaryl-[acp] methyl ester. 3-Ketoglutaryl-[acp] methyl ester + NADPH + H+ <=> 3-Hydroxyglutaryl-[acp] methyl ester + NADP+ (R10116, EC 1.1.1.100). Catalysed by 3-oxoacyl-[acyl-carrier protein] reductase: N564_00416.
(4) 3-Hydroxyglutaryl-[acp] methyl ester => Enoylglutaryl-[acp] methyl ester. 3-Hydroxyglutaryl-[acp] methyl ester <=> Enoylglutaryl-[acp] methyl ester + H2O (R10117, EC 4.2.1.59). Catalysed by 3-hydroxyacyl-[acyl-carrier-protein] dehydratase: N564_00258.
(5) Enoylglutaryl-[acp] methyl ester => Glutaryl-[acp] methyl ester. Enoylglutaryl-[acp] methyl ester + NADPH + H+ <=> Glutaryl-[acp] methyl ester + NADP+ (R10118, EC 1.3.1.10). Catalysed by enoyl-[acyl-carrier protein] reductase I: N564_01397.
(6) Glutaryl-[acp] methyl ester => 3-Ketopimeloyl-[acp] methyl ester. Glutaryl-[acp] methyl ester + Malonyl-[acyl-carrier protein] <=> 3-Ketopimeloyl-[acp] methyl ester + CO2 + Acyl-carrier protein (R10119, EC 2.3.1.179). Catalysed by 3-oxoacyl-[acyl-carrier-protein] synthase II: N564_00424.
(7) 3-Ketopimeloyl-[acp] methyl ester => 3-Hydroxypimeloyl-[acp] methyl ester. 3-Ketopimeloyl-[acp] methyl ester + NADPH + H+ <=> 3-Hydroxypimeloyl-[acp] methyl ester + NADP+ (R10120, EC 1.1.1.100). Catalysed by 3-oxoacyl-[acyl-carrier protein] reductase: N564_00416.
(8) 3-Hydroxypimeloyl-[acp] methyl ester => Enoylpimeloyl-[acp] methyl ester. 3-Hydroxypimeloyl-[acp] methyl ester <=> Enoylpimeloyl-[acp] methyl ester + H2O (R10121, EC 4.2.1.59). Catalysed by 3-hydroxyacyl-[acyl-carrier-protein] dehydratase: N564_00258.
(9) Enoylpimeloyl-[acp] methyl ester => Pimeloyl-[acyl-carrier protein] methyl ester. Enoylpimeloyl-[acp] methyl ester + NADPH + H+ <=> Pimeloyl-[acyl-carrier protein] methyl ester + NADP+ (R10122, EC 1.3.1.10). Catalysed by enoyl-[acyl-carrier protein] reductase I: N564_01397.
(10) Pimeloyl-[acyl-carrier protein] methyl ester => Pimeloyl-[acyl-carrier protein]. Pimeloyl-[acyl-carrier protein] methyl ester + H2O <=> Pimeloyl-[acyl-carrier protein] + Methanol (R09725, EC 3.1.1.85). Catalysed by pimeloyl-[acyl-carrier protein] methyl ester esterase: N564_00289.

Pyrimidine ribonucleotide biosynthesis, UMP => UDP/UTP,CDP/CTP (module M00052, complete in this genome):
(1) UMP <=> UDP. ATP + UMP <=> ADP + UDP (R00158, EC 2.7.4.22). Catalysed by uridylate kinase: N564_01238.
(2) UDP <=> UTP. ATP + UDP <=> ADP + UTP (R00156, EC 2.7.4.6). Catalysed by nucleoside-diphosphate kinase: N564_00316.
(3) UTP => CTP. ATP + UTP + Ammonia <=> ADP + Orthophosphate + CTP (R00571, EC 6.3.4.2). Catalysed by CTP synthase: N564_00026. Alternatively: ATP + UTP + L-Glutamine + H2O <=> ADP + Orthophosphate + CTP + L-Glutamate (R00573, EC 6.3.4.2). Catalysed by CTP synthase: N564_00026.
(4) CTP <=> CDP. ATP + CDP <=> ADP + CTP (R00570, EC 2.7.4.6). Catalysed by nucleoside-diphosphate kinase: N564_00316.

Coenzyme A biosynthesis, pantothenate => CoA (module M00120, complete in this genome):
(1) Pantothenate => D-4'-Phosphopantothenate. ATP + Pantothenate <=> ADP + D-4'-Phosphopantothenate (R03018, EC 2.7.1.33). Catalysed by type III pantothenate kinase: N564_00377.
(2) D-4'-Phosphopantothenate => (R)-4'-Phosphopantothenoyl-L-cysteine. CTP + D-4'-Phosphopantothenate + L-Cysteine <=> CMP + Diphosphate + (R)-4'-Phosphopantothenoyl-L-cysteine (R04231, EC 6.3.2.5). Catalysed by phosphopantothenoylcysteine decarboxylase / phosphopantothenate---cysteine ligase: N564_00799.
(3) (R)-4'-Phosphopantothenoyl-L-cysteine => Pantetheine 4'-phosphate. (R)-4'-Phosphopantothenoyl-L-cysteine <=> Pantetheine 4'-phosphate + CO2 (R03269, EC 4.1.1.36). Catalysed by phosphopantothenoylcysteine decarboxylase / phosphopantothenate---cysteine ligase: N564_00799.
(4) Pantetheine 4'-phosphate => Dephospho-CoA. ATP + Pantetheine 4'-phosphate <=> Diphosphate + Dephospho-CoA (R03035, EC 2.7.7.3). Catalysed by pantetheine-phosphate adenylyltransferase: N564_00746.
(5) Dephospho-CoA => CoA. ATP + Dephospho-CoA <=> ADP + CoA (R00130, EC 2.7.1.24). Catalysed by dephospho-CoA kinase: N564_01521.

Biotin biosynthesis, pimeloyl-ACP/CoA => biotin (module M00123, complete in this genome):
(1) Pimeloyl-[acyl-carrier protein] => 8-Amino-7-oxononanoate. Pimeloyl-[acyl-carrier protein] + L-Alanine <=> 8-Amino-7-oxononanoate + Acyl-carrier protein + CO2 (R10124, EC 2.3.1.47). Catalysed by 8-amino-7-oxononanoate synthase: N564_00290.
(2) New starting compound: Pimeloyl-CoA => 8-Amino-7-oxononanoate. Pimeloyl-CoA + L-Alanine <=> 8-Amino-7-oxononanoate + CoA + CO2 (R03210, EC 2.3.1.47). Catalysed by 8-amino-7-oxononanoate synthase: N564_00290.
(3) 8-Amino-7-oxononanoate => 7,8-Diaminononanoate. S-Adenosyl-L-methionine + 8-Amino-7-oxononanoate <=> S-Adenosyl-4-methylthio-2-oxobutanoate + 7,8-Diaminononanoate (R03231, EC 2.6.1.62). Catalysed by adenosylmethionine---8-amino-7-oxononanoate aminotransferase: N564_00291.
(4) 7,8-Diaminononanoate => Dethiobiotin. ATP + 7,8-Diaminononanoate + CO2 <=> ADP + Orthophosphate + Dethiobiotin (R03182, EC 6.3.3.3). Catalysed by dethiobiotin synthetase: N564_00292.
(5) Dethiobiotin => Biotin. Dethiobiotin + Sulfur donor + 2 S-Adenosyl-L-methionine + 2 e- + 2 H+ <=> Biotin + 2 L-Methionine + 2 5'-Deoxyadenosine (R01078, EC 2.8.1.6). Catalysed by biotin synthase: N564_01677.

Molybdenum cofactor biosynthesis, GTP => molybdenum cofactor (module M00880, complete in this genome):
(1) GTP => (8S)-3',8-Cyclo-7,8-dihydroguanosine 5'-triphosphate. GTP + S-Adenosyl-L-methionine + Reduced acceptor <=> (8S)-3',8-Cyclo-7,8-dihydroguanosine 5'-triphosphate + 5'-Deoxyadenosine + L-Methionine + Acceptor (R09394, EC 4.1.99.22). Catalysed by GTP 3',8-cyclase: N564_00153.
(2) (8S)-3',8-Cyclo-7,8-dihydroguanosine 5'-triphosphate => Precursor Z. (8S)-3',8-Cyclo-7,8-dihydroguanosine 5'-triphosphate + H2O <=> Precursor Z + Diphosphate (R11372, EC 4.6.1.17). Catalysed by cyclic pyranopterin monophosphate synthase: N564_00237.
(3) Precursor Z => Molybdopterin. Precursor Z + 2 Thiocarboxy-[sulfur-carrier protein] <=> Molybdopterin + 2 Sulfur-carrier protein (R09395, EC 2.8.1.12). Catalysed by molybdopterin synthase catalytic subunit: N564_01512.
(4) Molybdopterin => Adenylated molybdopterin. ATP + Molybdopterin <=> Diphosphate + Adenylated molybdopterin (R09726, EC 2.7.7.75). Catalysed by molybdopterin adenylyltransferase: N564_00709.
(5) Adenylated molybdopterin => Molybdoenzyme molybdenum cofactor. Adenylated molybdopterin + Molybdate <=> Molybdoenzyme molybdenum cofactor + AMP + H2O (R09735, EC 2.10.1.1). Catalysed by molybdopterin molybdotransferase: N564_00832, N564_01513.

Menaquinone biosynthesis, modified futalosine pathway (module M00931, complete in this genome):
(1) Chorismate => 3-[(1-Carboxyvinyl)oxy]benzoate. Chorismate <=> 3-[(1-Carboxyvinyl)oxy]benzoate + H2O (R10666, EC 4.2.1.151). Catalysed by chorismate dehydratase: N564_01303.
(2) 3-[(1-Carboxyvinyl)oxy]benzoate => 6-Amino-6-deoxyfutalosine. S-Adenosyl-L-methionine + 3-[(1-Carboxyvinyl)oxy]benzoate + H2O <=> 6-Amino-6-deoxyfutalosine + L-Methionine + HCO3- (R10667, EC 2.5.1.120). Catalysed by aminodeoxyfutalosine synthase: N564_01364.
(3) 6-Amino-6-deoxyfutalosine => Dehypoxanthine futalosine. 6-Amino-6-deoxyfutalosine + H2O <=> Dehypoxanthine futalosine + Adenine (R10668, EC 3.2.2.30). Catalysed by adenosylhomocysteine/aminodeoxyfutalosine nucleosidase: N564_00110.
(4) Dehypoxanthine futalosine => Cyclic dehypoxanthine futalosine. Dehypoxanthine futalosine + S-Adenosyl-L-methionine <=> Cyclic dehypoxanthine futalosine + 5'-Deoxyadenosine + L-Methionine (R08588, EC 1.21.98.1). Catalysed by cyclic dehypoxanthinyl futalosine synthase: N564_00444.
(5) Cyclic dehypoxanthine futalosine => 1,4-Dihydroxy-6-naphthoate. Cyclic dehypoxanthine futalosine <=> 1,4-Dihydroxy-6-naphthoate + Glycerone (R08589, EC 4.1.99.29). Catalysed by 5,8-dihydroxy-2-naphthoate synthase: N564_01669.

Adenine ribonucleotide biosynthesis, IMP => ADP,ATP (module M00049, complete in this genome):
(1) IMP => N6-(1,2-Dicarboxyethyl)-AMP. GTP + IMP + L-Aspartate <=> GDP + Orthophosphate + N6-(1,2-Dicarboxyethyl)-AMP (R01135, EC 6.3.4.4). Catalysed by adenylosuccinate synthase: N564_01491.
(2) N6-(1,2-Dicarboxyethyl)-AMP => AMP. N6-(1,2-Dicarboxyethyl)-AMP <=> Fumarate + AMP (R01083, EC 4.3.2.2). Catalysed by adenylosuccinate lyase: N564_00022.
(3) AMP => ADP. ATP + AMP <=> 2 ADP (R00127, EC 2.7.4.3). Catalysed by adenylate kinase: N564_00626.
(4) ADP => ATP. ATP + NDP <=> ADP + Nucleoside triphosphate (R00331, EC 2.7.4.6). Catalysed by nucleoside-diphosphate kinase: N564_00316.

Riboflavin biosynthesis, plants and bacteria, GTP => riboflavin/FMN/FAD (module M00125, partly present):
(1) GTP => 2,5-Diamino-6-(5-phospho-D-ribosylamino)pyrimidin-4(3H)-one. GTP + 4 H2O <=> Formate + 2,5-Diamino-6-(5-phospho-D-ribosylamino)pyrimidin-4(3H)-one + 2 Orthophosphate (R00425, EC 3.5.4.25). Catalysed by GTP cyclohydrolase II: N564_00962; 3,4-dihydroxy 2-butanone 4-phosphate synthase / GTP cyclohydrolase II: N564_00560.
(2) 2,5-Diamino-6-(5-phospho-D-ribosylamino)pyrimidin-4(3H)-one => 5-Amino-6-(5'-phosphoribosylamino)uracil. 2,5-Diamino-6-(5-phospho-D-ribosylamino)pyrimidin-4(3H)-one + H2O <=> 5-Amino-6-(5'-phosphoribosylamino)uracil + Ammonia (R03459, EC 3.5.4.26). Catalysed by diaminohydroxyphosphoribosylaminopyrimidine deaminase / 5-amino-6-(5-phosphoribosylamino)uracil reductase: N564_01613.
(3) 5-Amino-6-(5'-phosphoribosylamino)uracil => 5-Amino-6-(5'-phospho-D-ribitylamino)uracil. 5-Amino-6-(5'-phospho-D-ribitylamino)uracil + NADP+ <=> 5-Amino-6-(5'-phosphoribosylamino)uracil + NADPH + H+ (R03458, EC 1.1.1.193). Catalysed by diaminohydroxyphosphoribosylaminopyrimidine deaminase / 5-amino-6-(5-phosphoribosylamino)uracil reductase: N564_01613.
(4) 5-Amino-6-(5'-phospho-D-ribitylamino)uracil => 5-Amino-6-(1-D-ribitylamino)uracil. Reaction R07280. No gene is listed for this step.
(5) New starting compound: D-Ribulose 5-phosphate => L-3,4-Dihydroxybutan-2-one 4-phosphate. D-Ribulose 5-phosphate <=> L-3,4-Dihydroxybutan-2-one 4-phosphate + Formate (R07281, EC 4.1.99.12). Catalysed by 3,4-dihydroxy 2-butanone 4-phosphate synthase / GTP cyclohydrolase II: N564_00560.
(6) 5-Amino-6-(1-D-ribitylamino)uracil + L-3,4-Dihydroxybutan-2-one 4-phosphate => 6,7-Dimethyl-8-(D-ribityl)lumazine. 5-Amino-6-(1-D-ribitylamino)uracil + L-3,4-Dihydroxybutan-2-one 4-phosphate <=> 6,7-Dimethyl-8-(D-ribityl)lumazine + 2 H2O + Orthophosphate (R04457, EC 2.5.1.78). Catalysed by 6,7-dimethyl-8-ribityllumazine synthase: ribH (N564_00366).
(7) 6,7-Dimethyl-8-(D-ribityl)lumazine => Riboflavin. 2 6,7-Dimethyl-8-(D-ribityl)lumazine <=> Riboflavin + 5-Amino-6-(1-D-ribitylamino)uracil (R00066, EC 2.5.1.9). Catalysed by riboflavin synthase: N564_01180.
(8) Riboflavin => FMN. ATP + Riboflavin <=> ADP + FMN (R00549, EC 2.7.1.26). Catalysed by riboflavin kinase / FMN adenylyltransferase: N564_00577.
(9) FMN => FAD. ATP + FMN <=> Diphosphate + FAD (R00161, EC 2.7.7.2). Catalysed by riboflavin kinase / FMN adenylyltransferase: N564_00577.

Thiamine biosynthesis, prokaryotes, AIR (+ DXP/tyrosine) => TMP/TPP (module M00127, partly present):
(1) Sulfur-carrier protein => Adenylyl-[sulfur-carrier protein]. Sulfur-carrier protein + ATP <=> Adenylyl-[sulfur-carrier protein] + Diphosphate (R07459, EC 2.7.7.73). Catalysed by sulfur carrier protein ThiS adenylyltransferase: N564_01013.
(2) Adenylyl-[sulfur-carrier protein] => Thiocarboxy-[sulfur-carrier protein]. Reaction R07461. No gene is listed for this step.
(3) New starting compound: L-Tyrosine => Iminoglycine. L-Tyrosine + S-Adenosyl-L-methionine + Reduced acceptor <=> Iminoglycine + 4-Cresol + 5'-Deoxyadenosine + L-Methionine + Acceptor (R10246, EC 4.1.99.19). Catalysed by 2-iminoacetate synthase: N564_01011.
(4) 1-Deoxy-D-xylulose 5-phosphate + Iminoglycine + Thiocarboxy-[sulfur-carrier protein] => 2-[(2R,5Z)-2-Carboxy-4-methylthiazol-5(2H)-ylidene]ethyl phosphate. 1-Deoxy-D-xylulose 5-phosphate + Iminoglycine + Thiocarboxy-[sulfur-carrier protein] <=> 2-[(2R,5Z)-2-Carboxy-4-methylthiazol-5(2H)-ylidene]ethyl phosphate + Sulfur-carrier protein + 2 H2O (R10247, EC 2.8.1.10). Catalysed by thiazole synthase: N564_01012.
(5) 2-[(2R,5Z)-2-Carboxy-4-methylthiazol-5(2H)-ylidene]ethyl phosphate => 2-(2-Carboxy-4-methylthiazol-5-yl)ethyl phosphate. Reaction R09977. No gene is listed for this step.
(6) New starting compound: Aminoimidazole ribotide => 4-Amino-2-methyl-5-(phosphooxymethyl)pyrimidine. Aminoimidazole ribotide + S-Adenosyl-L-methionine <=> 4-Amino-2-methyl-5-(phosphooxymethyl)pyrimidine + 5'-Deoxyadenosine + L-Methionine + Formate + CO (R03472, EC 4.1.99.17). Catalysed by phosphomethylpyrimidine synthase: N564_00435.
(7) 4-Amino-2-methyl-5-(phosphooxymethyl)pyrimidine => 4-Amino-5-hydroxymethyl-2-methylpyrimidine diphosphate. ATP + 4-Amino-2-methyl-5-(phosphooxymethyl)pyrimidine <=> ADP + 4-Amino-5-hydroxymethyl-2-methylpyrimidine diphosphate (R04509, EC 2.7.4.7). Catalysed by hydroxymethylpyrimidine/phosphomethylpyrimidine kinase: N564_01050.
(8) 4-Amino-5-hydroxymethyl-2-methylpyrimidine diphosphate + 2-(2-Carboxy-4-methylthiazol-5-yl)ethyl phosphate => Thiamin monophosphate. 4-Amino-5-hydroxymethyl-2-methylpyrimidine diphosphate + 2-(2-Carboxy-4-methylthiazol-5-yl)ethyl phosphate <=> Thiamin monophosphate + Diphosphate + CO2 (R10712, EC 2.5.1.3). Catalysed by thiamine-phosphate pyrophosphorylase: N564_01010, N564_01049.
(9) Thiamin monophosphate => Thiamin diphosphate. ATP + Thiamin monophosphate <=> ADP + Thiamin diphosphate (R00617, EC 2.7.4.16). Catalysed by thiamine-monophosphate kinase: N564_01451.

De novo pyrimidine biosynthesis, glutamine (+ PRPP) => UMP (module M00051, partly present):
(1) L-Glutamine => Carbamoyl phosphate. 2 ATP + L-Glutamine + HCO3- + H2O <=> 2 ADP + Orthophosphate + L-Glutamate + Carbamoyl phosphate (R00575, EC 6.3.5.5). Catalysed by carbamoyl-phosphate synthase large subunit: carB (N564_00263); carbamoyl-phosphate synthase small subunit: N564_01487.
(2) Carbamoyl phosphate => N-Carbamoyl-L-aspartate. Carbamoyl phosphate + L-Aspartate <=> Orthophosphate + N-Carbamoyl-L-aspartate (R01397, EC 2.1.3.2). Catalysed by aspartate carbamoyltransferase catalytic subunit: N564_01066.
(3) N-Carbamoyl-L-aspartate => (S)-Dihydroorotate. (S)-Dihydroorotate + H2O <=> N-Carbamoyl-L-aspartate (R01993, EC 3.5.2.3). Catalysed by dihydroorotase: N564_00244, N564_01158.
(4) (S)-Dihydroorotate => Orotate. (S)-Dihydroorotate + Quinone <=> Orotate + Hydroquinone (R01868, EC 1.3.5.2). Catalysed by dihydroorotate dehydrogenase: N564_00783.
(5) Orotate + 5-Phospho-alpha-D-ribose 1-diphosphate => Orotidine 5'-phosphate. Orotidine 5'-phosphate + Diphosphate <=> Orotate + 5-Phospho-alpha-D-ribose 1-diphosphate (R01870, EC 2.4.2.10). Catalysed by orotate phosphoribosyltransferase: N564_00218.
(6) Orotidine 5'-phosphate => UMP. Orotidine 5'-phosphate <=> UMP + CO2 (R00965, EC 4.1.1.23). Catalysed by orotidine-5'-phosphate decarboxylase: N564_00364.

Pantothenate biosynthesis, valine/L-aspartate => pantothenate (module M00119, partly present):
(1) L-Valine <=> 3-Methyl-2-oxobutanoic acid. L-Valine + 2-Oxoglutarate <=> 3-Methyl-2-oxobutanoic acid + L-Glutamate (R01214, EC 2.6.1.42). Catalysed by branched-chain amino acid aminotransferase: N564_00254.
(2) 3-Methyl-2-oxobutanoic acid => 2-Dehydropantoate. 5,10-Methylenetetrahydrofolate + 3-Methyl-2-oxobutanoic acid + H2O <=> Tetrahydrofolate + 2-Dehydropantoate (R01226, EC 2.1.2.11). Catalysed by 3-methyl-2-oxobutanoate hydroxymethyltransferase: N564_00282.
(3) 2-Dehydropantoate => (R)-Pantoate. Reaction R02472. No gene is listed for this step.
(4) New starting compound: L-Aspartate => beta-Alanine. L-Aspartate <=> beta-Alanine + CO2 (R00489, EC 4.1.1.11). Catalysed by aspartate 1-decarboxylase: N564_00280.
(5) (R)-Pantoate + beta-Alanine => Pantothenate. ATP + (R)-Pantoate + beta-Alanine <=> AMP + Diphosphate + Pantothenate (R02473, EC 6.3.2.1). Catalysed by pantoate--beta-alanine ligase: N564_00281.

Pyridoxal phosphate biosynthesis, erythrose-4P => pyridoxal-P (module M00124, partly present):
(1) D-Erythrose 4-phosphate <=> 4-Phospho-D-erythronate. Reaction R01825. No gene is listed for this step.
(2) 4-Phospho-D-erythronate <=> 2-Oxo-3-hydroxy-4-phosphobutanoate. Reaction R04210. No gene is listed for this step.
(3) 2-Oxo-3-hydroxy-4-phosphobutanoate <=> O-Phospho-4-hydroxy-L-threonine. O-Phospho-4-hydroxy-L-threonine + 2-Oxoglutarate <=> 2-Oxo-3-hydroxy-4-phosphobutanoate + L-Glutamate (R05085, EC 2.6.1.52). Catalysed by phosphoserine aminotransferase: N564_00310.
(4) O-Phospho-4-hydroxy-L-threonine => 2-Amino-3-oxo-4-phosphonooxybutyrate. O-Phospho-4-hydroxy-L-threonine + NAD+ <=> 2-Amino-3-oxo-4-phosphonooxybutyrate + NADH + H+ (R05681, EC 1.1.1.262). Catalysed by 4-hydroxythreonine-4-phosphate dehydrogenase: N564_01202.
(5) 2-Amino-3-oxo-4-phosphonooxybutyrate => 3-Amino-2-oxopropyl phosphate. 2-Amino-3-oxo-4-phosphonooxybutyrate <=> 3-Amino-2-oxopropyl phosphate + CO2 (R07406, EC 1.1.1.262). Catalysed by 4-hydroxythreonine-4-phosphate dehydrogenase: N564_01202.
(6) 3-Amino-2-oxopropyl phosphate => Pyridoxine phosphate. 3-Amino-2-oxopropyl phosphate + 1-Deoxy-D-xylulose 5-phosphate <=> Pyridoxine phosphate + Orthophosphate + 2 H2O (R05838, EC 2.6.99.2). Catalysed by pyridoxine 5-phosphate synthase: N564_01201.
(7) Pyridoxine phosphate => Pyridoxal phosphate. Reaction R00278. No gene is listed for this step.

C1-unit interconversion, prokaryotes (module M00140, partly present):
(1) Tetrahydrofolate => 5,10-Methylenetetrahydrofolate. 5,10-Methylenetetrahydrofolate + Glycine + H2O <=> Tetrahydrofolate + L-Serine (R00945, EC 2.1.2.1). Catalysed by glycine hydroxymethyltransferase: glyA (N564_00385).
(2) 5,10-Methylenetetrahydrofolate <=> 5,10-Methenyltetrahydrofolate. 5,10-Methylenetetrahydrofolate + NADP+ <=> 5,10-Methenyltetrahydrofolate + NADPH (R01220, EC 1.5.1.5). Catalysed by methylenetetrahydrofolate dehydrogenase (NADP+) / methenyltetrahydrofolate cyclohydrolase: N564_00830.
(3) 5,10-Methenyltetrahydrofolate <=> 10-Formyltetrahydrofolate. 5,10-Methenyltetrahydrofolate + H2O <=> 10-Formyltetrahydrofolate + H+ (R01655, EC 3.5.4.9). Catalysed by methylenetetrahydrofolate dehydrogenase (NADP+) / methenyltetrahydrofolate cyclohydrolase: N564_00830.
(4) 10-Formyltetrahydrofolate => Tetrahydrofolate. Reaction R00943. No gene is listed for this step.

Further reactions:
* Demethylmenaquinol => Menaquinol. Demethylmenaquinol + S-Adenosyl-L-methionine <=> Menaquinol + S-Adenosyl-L-homocysteine (R09736, EC 2.1.1.163). Catalysed by demethylmenaquinone methyltransferase / 2-methoxy-6-polyprenyl-1,4-benzoquinol methylase: N564_00308.
* 4-Hydroxybenzoate + all-trans-Polyprenyl diphosphate => 4-Hydroxy-3-polyprenylbenzoate. all-trans-Polyprenyl diphosphate + 4-Hydroxybenzoate <=> 4-Hydroxy-3-polyprenylbenzoate + Diphosphate (R05000, EC 2.5.1.39). Catalysed by 4-hydroxybenzoate polyprenyltransferase: ubiA (N564_00156).
* 4-Hydroxy-3-polyprenylbenzoate => 2-Polyprenylphenol. 2-Polyprenylphenol + CO2 <=> 4-Hydroxy-3-polyprenylbenzoate (R04985, EC 4.1.1.98). Catalysed by 4-hydroxy-3-polyprenylbenzoate decarboxylase: N564_00532; flavin prenyltransferase: N564_00747.
* 2-Methoxy-6-all-trans-polyprenyl-1,4-benzoquinol => 5-Methoxy-2-methyl-3-(all-trans-polyprenyl)benzene-1,4-diol. S-Adenosyl-L-methionine + 2-Methoxy-6-all-trans-polyprenyl-1,4-benzoquinol <=> S-Adenosyl-L-homocysteine + 5-Methoxy-2-methyl-3-(all-trans-polyprenyl)benzene-1,4-diol (R09737, EC 2.1.1.201). Catalysed by demethylmenaquinone methyltransferase / 2-methoxy-6-polyprenyl-1,4-benzoquinol methylase: N564_00308.
* Coproporphyrin III => Fe-coproporphyrin III. Fe-coproporphyrin III + 2 H+ <=> Coproporphyrin III + Fe2+ (R11329, EC 4.99.1.9). Catalysed by protoporphyrin/coproporphyrin ferrochelatase: N564_00490.
* Nicotinate D-ribonucleotide => Deamino-NAD+. ATP + Nicotinate D-ribonucleotide <=> Diphosphate + Deamino-NAD+ (R03005, EC 2.7.7.18). Catalysed by nicotinate-nucleotide adenylyltransferase: N564_01401.
* Deamino-NAD+ => NAD+. ATP + Deamino-NAD+ + Ammonia <=> AMP + Diphosphate + NAD+ (R00189, EC 6.3.1.5). Catalysed by NAD+ synthase: N564_00789.
* 7,8-Dihydroneopterin => 6-(Hydroxymethyl)-7,8-dihydropterin. 7,8-Dihydroneopterin <=> Glycolaldehyde + 6-(Hydroxymethyl)-7,8-dihydropterin (R03504, EC 4.1.2.25). Catalysed by 7,8-dihydroneopterin aldolase/epimerase/oxygenase: N564_00340.
* 6-(Hydroxymethyl)-7,8-dihydropterin => Dihydropteroate. 6-(Hydroxymethyl)-7,8-dihydropterin + 4-Aminobenzoate <=> Dihydropteroate + H2O (R03066, EC 2.5.1.15). Catalysed by dihydropteroate synthase: N564_00573.
* 6-Hydroxymethyl-7,8-dihydropterin diphosphate => Dihydropteroate. 6-Hydroxymethyl-7,8-dihydropterin diphosphate + 4-Aminobenzoate <=> Diphosphate + Dihydropteroate (R03067, EC 2.5.1.15). Catalysed by dihydropteroate synthase: N564_00573.
* Dihydropteroate => Dihydrofolate. ATP + Dihydropteroate + L-Glutamate <=> ADP + Orthophosphate + Dihydrofolate (R02237, EC 6.3.2.12, 6.3.2.17). Catalysed by dihydrofolate synthase / folylpolyglutamate synthase: N564_01055.
* D-Glucose 1-phosphate => UDP-glucose. UTP + D-Glucose 1-phosphate <=> Diphosphate + UDP-glucose (R00289, EC 2.7.7.9). Catalysed by UTP--glucose-1-phosphate uridylyltransferase: N564_01527.
* UDP-glucose => UDP-glucuronate. UDP-glucose + H2O + 2 NAD+ <=> UDP-glucuronate + 2 NADH + 2 H+ (R00286, EC 1.1.1.22). Catalysed by UDPglucose 6-dehydrogenase: N564_01435.
* 6-Amino-6-deoxyfutalosine => Futalosine. 6-Amino-6-deoxyfutalosine + H2O <=> Futalosine + Ammonia (R10695, EC 3.5.4.40). Catalysed by aminodeoxyfutalosine deaminase: N564_01795.
* 8-Amino-7-(carboxyamino)nonanoate => Dethiobiotin. 8-Amino-7-(carboxyamino)nonanoate + ATP <=> Dethiobiotin + ADP + Orthophosphate (R12934, EC 6.3.3.3). Catalysed by dethiobiotin synthetase: N564_00292.
* Chorismate => 4-Amino-4-deoxychorismate. Chorismate + L-Glutamine <=> 4-Amino-4-deoxychorismate + L-Glutamate (R01716, EC 2.6.1.85). Catalysed by para-aminobenzoate synthetase component II: N564_00835; para-aminobenzoate synthetase / 4-amino-4-deoxychorismate lyase: N564_00836.
* 4-Amino-4-deoxychorismate => 4-Aminobenzoate. 4-Amino-4-deoxychorismate <=> 4-Aminobenzoate + Pyruvate (R05553, EC 4.1.3.38). Catalysed by para-aminobenzoate synthetase / 4-amino-4-deoxychorismate lyase: N564_00836.
* GTP => 7,8-Dihydroneopterin 3'-triphosphate. GTP + H2O <=> 7,8-Dihydroneopterin 3'-triphosphate + Formate (R00424, EC 3.5.4.16). Catalysed by GTP cyclohydrolase IA: N564_00187; GTP cyclohydrolase I: N564_00689.
* 7,8-Dihydroneopterin 3'-triphosphate => 6-Pyruvoyltetrahydropterin. 7,8-Dihydroneopterin 3'-triphosphate <=> 6-Pyruvoyltetrahydropterin + Triphosphate (R04286, EC 4.2.3.12). Catalysed by 6-pyruvoyltetrahydropterin/6-carboxytetrahydropterin synthase: N564_00151.
* 4-Methyl-5-(2-phosphooxyethyl)thiazole + 4-Amino-5-hydroxymethyl-2-methylpyrimidine diphosphate => Thiamin monophosphate. 4-Amino-5-hydroxymethyl-2-methylpyrimidine diphosphate + 4-Methyl-5-(2-phosphooxyethyl)thiazole <=> Diphosphate + Thiamin monophosphate (R03223, EC 2.5.1.3). Catalysed by thiamine-phosphate pyrophosphorylase: N564_01010, N564_01049.
* NAD+ => NADP+. ATP + NAD+ <=> ADP + NADP+ (R00104, EC 2.7.1.23). Catalysed by NAD+ kinase: pnk (N564_00628).
* Tetrahydrofolate <=> THF-L-glutamate. ATP + Tetrahydrofolate + L-Glutamate <=> ADP + Orthophosphate + THF-L-glutamate (R00942, EC 6.3.2.17). Catalysed by dihydrofolate synthase / folylpolyglutamate synthase: N564_01055.
* Thiamine => 5-(2-Hydroxyethyl)-4-methylthiazole + 4-Amino-5-hydroxymethyl-2-methylpyrimidine. Thiamine + H2O <=> 4-Amino-5-hydroxymethyl-2-methylpyrimidine + 5-(2-Hydroxyethyl)-4-methylthiazole + H+ (R02133, EC 3.5.99.2). Catalysed by thiaminase (transcriptional activator TenA): N564_00421.
* 4-Amino-5-hydroxymethyl-2-methylpyrimidine => 4-Amino-2-methyl-5-(phosphooxymethyl)pyrimidine. ATP + 4-Amino-5-hydroxymethyl-2-methylpyrimidine <=> ADP + 4-Amino-2-methyl-5-(phosphooxymethyl)pyrimidine (R03471, EC 2.7.1.49). Catalysed by hydroxymethylpyrimidine/phosphomethylpyrimidine kinase: N564_01050.
* L-Methionine => S-Adenosyl-L-methionine. Orthophosphate + Diphosphate + S-Adenosyl-L-methionine <=> ATP + L-Methionine + H2O (R00177, EC 2.5.1.6). Catalysed by S-adenosylmethionine synthetase: N564_01063.
* Nicotinate => Nicotinate D-ribonucleotide. Nicotinate D-ribonucleotide + Diphosphate + ADP + Orthophosphate <=> Nicotinate + 5-Phospho-alpha-D-ribose 1-diphosphate + ATP + H2O + H+ (R01724, EC 6.3.4.21). Catalysed by nicotinate phosphoribosyltransferase: N564_00215.
* L-Cysteine => [Enzyme]-S-sulfanylcysteine. [Enzyme]-cysteine + L-Cysteine <=> [Enzyme]-S-sulfanylcysteine + L-Alanine (R07460, EC 2.8.1.7). Catalysed by cysteine desulfurase: N564_00225.
* THF-polyglutamate <=> THF-polyglutamate. ATP + THF-polyglutamate(n) + L-Glutamate <=> ADP + Orthophosphate + THF-polyglutamate(n+1) (R04241, EC 6.3.2.17). Catalysed by dihydrofolate synthase / folylpolyglutamate synthase: N564_01055.

Other genes on the map:
* N564_00061: 2-amino-4-hydroxy-6-hydroxymethyldihydropteridine pyrophosphokinase [K00950; EC 2.7.6.3]

Modules complete in this genome:
* Adenine ribonucleotide biosynthesis, IMP => ADP,ATP (M00049)
* Pyrimidine ribonucleotide biosynthesis, UMP => UDP/UTP,CDP/CTP (M00052)
* Coenzyme A biosynthesis, pantothenate => CoA (M00120)
* Heme biosynthesis, plants and bacteria, glutamate => heme (M00121)
* Biotin biosynthesis, pimeloyl-ACP/CoA => biotin (M00123)
* Pimeloyl-ACP biosynthesis, BioC-BioH pathway, malonyl-ACP => pimeloyl-ACP (M00572)
* Molybdenum cofactor biosynthesis, GTP => molybdenum cofactor (M00880)
* Menaquinone biosynthesis, modified futalosine pathway (M00931)
